output_orthofinder_from_ec042 (PaulineGHG/aucomana): gluconeogenesis I
Organism: an organism or community that the file does not name
13 reactions and 18 genes.

reaction | equation | compartment | EC | gene rule | PMID
NAD-dependent malic enzyme | (S)-malate + NAD+ => pyruvate + CO2 + NADH | cytosol | - | ECIAI1_1483 | -
phosphoenolpyruvate synthase (pyruvate, water dikinase (PEP synthase) | H2O + ATP + pyruvate <=> 2 H+ + phosphate + phosphoenolpyruvate + AMP | cytosol | - | ECIAI1_1756 | -
enolase | 2-phospho-D-glycerate <=> H2O + phosphoenolpyruvate | cytosol | - | ECIAI1_2887 | -
2,3-bisphosphoglycerate-independent phosphoglycerate mutase | 2-phospho-D-glycerate <=> 3-phospho-D-glycerate | cytosol | - | (ECIAI1_3785) or (ECIAI1_4620) | -
phosphoglycerate kinase | 3-phospho-D-glycerate + ATP <=> 3-phospho-D-glyceroyl phosphate + ADP | cytosol | - | ECIAI1_3046 | -
glyceraldehyde-3-phosphate dehydrogenase C | D-glyceraldehyde 3-phosphate + phosphate + NAD+ <=> H+ + 3-phospho-D-glyceroyl phosphate + NADH | cytosol | - | (ECIAI1_1843) or (ECIAI1_1411) | -
fructose-bisphosphate aldolase class 1 | β-D-fructose 1,6-bisphosphate <=> glycerone phosphate + D-glyceraldehyde 3-phosphate | cytosol | - | (ECIAI1_2171) or (ECIAI1_3045) | -
triosephosphate isomerase | D-glyceraldehyde 3-phosphate <=> glycerone phosphate | cytosol | - | ECIAI1_4124 | -
fructose-1,6-bisphosphatase class II | β-D-fructose 1,6-bisphosphate + H2O => phosphate + β-D-fructofuranose 6-phosphate | cytosol | - | (ECIAI1_3055) or (ECIAI1_4130) or (ECIAI1_4464) | -
glucose-6-phosphate isomerase | D-glucopyranose 6-phosphate <=> β-D-fructofuranose 6-phosphate | cytosol | - | ECIAI1_4250 | -
NAD-dependent malic enzyme | (S)-malate + NAD+ <=> oxaloacetate + NADH + H+ | cytosol | - | (ECIAI1_3378) or (ECIAI1_1483) | -
phosphoenolpyruvate carboxykinase [ATP] | oxaloacetate + ATP => phosphoenolpyruvate + ADP + CO2 | cytosol | - | ECIAI1_3544 | -
NADP-dependent malic enzyme | (S)-malate + NADP+ => pyruvate + CO2 + NADPH | cytosol | - | ECIAI1_2511 | -

Genes: ECIAI1_1483, ECIAI1_2887, ECIAI1_3785, ECIAI1_4620, ECIAI1_2171, ECIAI1_3045, ECIAI1_3055, ECIAI1_4130, ECIAI1_4464, ECIAI1_1843, ECIAI1_1411, ECIAI1_3378, ECIAI1_2511, ECIAI1_3544, ECIAI1_1756, ECIAI1_4250, ECIAI1_3046, ECIAI1_4124